Reactions with no subsystem in Rahnella aquatilis DLL7529
Subsystem of AGORA2 Rahnella aquatilis DLL7529, a genome-scale metabolic model of Rahnella aquatilis DLL7529, version 2.01. It holds 14 reactions and 4 genes.

1. ATP synthase (four protons for one ATP), periplasmatic
   ADP [cytosol] + 4 proton [periplasm] + hydrogenphosphate [cytosol] -> ATP [cytosol] + Water [cytosol] + 3 proton [cytosol]

2. cytochrome oxidase bd (ubiquinol-8: 2 protons), periplasmatic
   2 proton [cytosol] + 0.5 O2 [cytosol] + Ubiquinol-8 [cytosol] -> Water [cytosol] + 2 proton [periplasm] + Ubiquinone-8 [cytosol]

3. formate dehydrogenase (quinone-8: 2 protons), periplasmatic
   Formate [cytosol] + 3 proton [cytosol] + Ubiquinone-8 [cytosol] -> Carbon dioxide [cytosol] + 2 proton [periplasm] + Ubiquinol-8 [cytosol]

4. ferredoxin oxidoreductase, EC 1.18.1.2
   Reduced ferredoxin + Nicotinamide adenine dinucleotide phosphate <-> Oxidized ferredoxin + proton + Nicotinamide adenine dinucleotide phosphate - reduced  (cytosol)
   Genes: C2125_RS12555

5. hydrogenase (ubiquinone-8: 2 protons), periplasmatic
   Hydrogen [cytosol] + 2 proton [cytosol] + Ubiquinone-8 [cytosol] -> 2 proton [periplasm] + Ubiquinol-8 [cytosol]

6. NADH dehydrogenase (ubiquinone-8 ), EC 1.6.5.3
   proton + Nicotinamide adenine dinucleotide - reduced + Ubiquinone-8 -> Nicotinamide adenine dinucleotide + Ubiquinol-8  (cytosol)
   Genes: C2125_RS17230

7. NADH dehydrogenase (ubiquinone-8 & 3.5 protons), periplasmatic
   4.5 proton [cytosol] + Nicotinamide adenine dinucleotide - reduced [cytosol] + Ubiquinone-8 [cytosol] -> 3.5 proton [periplasm] + Nicotinamide adenine dinucleotide [cytosol] + Ubiquinol-8 [cytosol]

8. NADH dehydrogenase (demethylmenaquinone-8 & 0 protons), EC 1.6.5.3
   2-Demethylmenaquinone 8 + proton + Nicotinamide adenine dinucleotide - reduced -> 2-Demethylmenaquinol 8 + Nicotinamide adenine dinucleotide  (cytosol)
   Genes: C2125_RS17230

9. cytochrome oxidase bd (menaquinol-8: 2 protons), periplasmatic
   2 proton [cytosol] + Menaquinol 8 [cytosol] + 0.5 O2 [cytosol] -> Water [cytosol] + 2 proton [periplasm] + Menaquinone 8 [cytosol]

10. NADH dehydrogenase (menaquinone-8 & 0 protons), EC 1.6.5.3
   proton + Menaquinone 8 + Nicotinamide adenine dinucleotide - reduced -> Menaquinol 8 + Nicotinamide adenine dinucleotide  (cytosol)
   Genes: C2125_RS17230

11. Nitrate reductase (Menaquinol-8), periplasmatic
   2 proton [cytosol] + Menaquinol 8 [cytosol] + Nitrate [cytosol] -> Water [cytosol] + 2 proton [periplasm] + Menaquinone 8 [cytosol] + Nitrite [cytosol]

12. bio1
   0.0030965 10-Formyltetrahydrofolate + 0.0030965 2-Demethylmenaquinone 8 + 0.0030965 5-Methyltetrahydrofolate + 0.0030965 acyl carrier protein + 0.025011 Peptidoglycan polymer (n subunits) + 0.0030965 Adenosylcobalamin + 0.42793 L-alanine + 0.0030965 S-Adenosyl-L-methionine + 0.2467 L-arginine + 0.20083 L-asparagine + 0.20083 L-aspartate + 40.1102 ATP + 0.0030965 calcium(2+) + 0.0030965 Chloride + 0.010648 cardiolipin (tetraoctadecanoyl, n-C18:0) + 0.010648 cardiolipin (14-methyl-hexadecanoyl, anteiso-C17) + 0.010648 cardiolipin (15-methyl-hexadecanoyl, iso-C17) + 0.0030965 Coenzyme A + 0.0030965 Co2+ + 0.025011 core oligosaccharide lipid A + 0.084104 CTP + 0.0030965 Cu2+ + 0.076147 L-cysteine + 0.015348 dATP + 0.016693 dCTP + 0.016693 dGTP + DNA replication + 0.02504 dTDP-L-rhamnose + 0.015348 dTTP + 0.0030965 Flavin adenine dinucleotide oxidized + 0.0030965 Fe2+ + 0.0030965 Fe3+ + 0.21909 L-glutamine + 0.21909 L-glutamate + 0.50987 Glycine + 0.0030965 Reduced glutathione + 0.13541 GTP + 35.5403 Water + 0.079264 L-histidine + 0.2418 L-isoleucine + 0.0030965 potassium + 0.02504 KDO(2)-lipid IV(A) with laurate + 0.37539 L-leucine + 0.28544 L-lysine + 0.1278 L-methionine + 0.0030965 magnesium + 0.0030965 Mn2+ + 0.0030965 Menaquinone 8 + 0.0030965 Nicotinamide adenine dinucleotide + 0.0030965 Nicotinamide adenine dinucleotide phosphate + 0.010648 phosphatidylethanolamine (dioctadecanoyl, n-C18:0) + 0.010648 Phosphatidylethanolamine (14-methyl-hexadecanoyl, anteiso-C17) + 0.010648 Phosphatidylethanolamine (15-methyl-hexadecanoyl, iso-C17) + 0.010648 Phosphatidylglycerol (dioctadecanoyl, n-C18:0) + 0.010648 Phosphatidylglycerol (14-methyl-hexadecanoyl, anteiso-C17) + 0.010648 Phosphatidylglycerol (15-methyl-hexadecanoyl, iso-C17) + 0.15452 L-phenylalanine + 0.0030965 Protoheme + 0.18435 L-proline + Protein biosynthesis + 0.0030965 Putrescine + 0.0030965 Pyridoxal 5-phosphate + 0.0030965 Ubiquinone-8 + 0.0030965 Riboflavin + RNA transcription + 0.17946 L-serine + 0.0030965 Siroheme + 0.0030965 sulfate + 0.0030965 Spermidine + 0.0030965 5,6,7,8-Tetrahydrofolate + 0.0030965 Thiamine diphosphate + 0.21107 L-threonine + 0.047202 L-tryptophan + 0.12068 L-tyrosine + 0.025011 Undecaprenyl diphosphate + 0.090832 UTP + 0.35223 L-valine + 0.0030965 Zinc -> 0.025011 Peptidoglycan polymer (n-1 subunits) + 40 ADP + 0.0030965 apoprotein + Produced biomass + 0.0030965 Cobinamide + 0.0030965 5,6-Dimethylbenzimidazole + 40 proton + 39.9969 hydrogenphosphate + 0.4846 Diphosphate  (cytosol)

13. nitrite Reductase (NADH), EC 1.7.1.15
   5 proton + 3 Nicotinamide adenine dinucleotide - reduced + Nitrite -> 2 Water + 3 Nicotinamide adenine dinucleotide + Ammonium  (cytosol)
   Genes: unknown gene and C2125_RS09440 and C2125_RS09445

14. Nitrite reductase (NADP), EC 1.7.1.4
   5 proton + 3 Nicotinamide adenine dinucleotide phosphate - reduced + Nitrite -> 2 Water + 3 Nicotinamide adenine dinucleotide phosphate + Ammonium  (cytosol)
   Genes: C2125_RS09440 or C2125_RS09445

Genes: C2125_RS12555, C2125_RS17230, C2125_RS09440, C2125_RS09445